Cholesterol biosynthesis 1 (Bloch pathway) in Homo sapiens
Subsystem of blankName (saracardoso/Metabolic_Models), a genome-scale metabolic model of Homo sapiens. It holds 27 reactions and 21 genes.

1. MAR01440, EC 1.1.1.34
   2 H+ + HMG-CoA + 2 NADPH => (R)-mevalonate + CoA + 2 NADP+  (cytosol)
   Genes: HMGCR
   Evidence: PMID 10698924, 11108725, 12454262, 3745272, 3883347

2. MAR01445, EC 2.7.1.36
   (R)-mevalonate + ATP => (R)-5-phosphomevalonate + ADP + H+  (cytosol)
   Genes: MVK
   Evidence: PMID 1377680, 14730012, 11108725, 11111075, 12121718, 14730012, 17180682, 7904598

3. MAR01448, EC 2.7.4.2
   (R)-5-diphosphomevalonate + ADP <=> (R)-5-phosphomevalonate + ATP  (cytosol)
   Genes: PMVK
   Evidence: PMID 16519518, 14729858, 10191291, 11108725, 12121718, 14729858, 17180682, 8663599

4. MAR01454, EC 5.3.3.2
   isopentenyl-pPP => dimethylallyl-PP  (cytosol)
   Genes: IDI1 or IDI2
   Evidence: PMID 8806705, 11108725, 12121718, 17180682, 8806705

5. MAR01465, EC 2.5.1.21
   PPi + presqualene-PP <=> 2 farnesyl-PP  (cytosol)
   Genes: FDFT1
   Evidence: PMID 10896663, 11108725, 1527001, 17180682, 7864626, 8509416

6. MAR01467, EC 2.5.1.21
   H+ + NADPH + presqualene-PP => NADP+ + PPi + squalene  (cytosol)
   Genes: FDFT1
   Evidence: PMID 10896663, 10449533, 1527001, 7864626, 8509416

7. MAR01470, EC 1.14.13.132
   H+ + NADPH + O2 + squalene => H2O + NADP+ + squalene 2,3-oxide  (cytosol)
   Genes: SQLE
   Evidence: PMID 10666321, 10484604, 10666321, 11108725, 7946524, 8993542

8. MAR01473, EC 5.4.99.7
   squalene 2,3-oxide => lanosterol  (cytosol)
   Genes: LSS
   Evidence: PMID 8593458, 5918048, 10484604, 11108725, 7639730, 7946524, 8993542

9. MAR01477, EC 1.14.13.70
   H+ + lanosterol + NADPH + O2 => 4,4-dimethyl-14alpha-hydroxymethyl-5alpha-cholesta-8,24-dien-3beta-ol + H2O + NADP+  (cytosol)
   Genes: CYP51A1 Closed in the default model.

10. MAR01478, EC 1.14.13.70
   4,4-dimethyl-14alpha-hydroxymethyl-5alpha-cholesta-8,24-dien-3beta-ol + H+ + NADPH + O2 => 4,4-dimethyl-14alpha-formyl-5alpha-cholesta-8,24-dien-3beta-ol + 2 H2O + NADP+  (cytosol)
   Genes: CYP51A1 Closed in the default model.

11. MAR01479, EC 1.14.13.70
   4,4-dimethyl-14alpha-formyl-5alpha-cholesta-8,24-dien-3beta-ol + NADPH + O2 => 4,4-dimethyl-5alpha-cholesta-8,14,24-trien-3beta-ol + formate + H2O + NADP+  (cytosol)
   Genes: CYP51A1
   Evidence: PMID 11111101 Closed in the default model.

12. MAR01484, EC 1.3.1.70
   4,4-dimethyl-5alpha-cholesta-8,14,24-trien-3beta-ol + H+ + NADPH => 14-demethyllanosterol + NADP+  (cytosol)
   Genes: LBR or TM7SF2
   Evidence: PMID 16784888, 11969204, 7946524

13. MAR01490, EC 1.14.13.72
   14-demethyllanosterol + H+ + NADPH + O2 => 4alpha-hydroxymethyl-4beta-methyl-5alpha-cholesta-8,24-dien-3beta-ol + H2O + NADP+  (cytosol)
   Genes: MSMO1 or FAXDC2

14. MAR01493, EC 1.14.13.72
   4alpha-hydroxymethyl-4beta-methyl-5alpha-cholesta-8,24-dien-3beta-ol + H+ + NADPH + O2 => 4alpha-formyl-4beta-methyl-5alpha-cholesta-8,24-dien-3beta-ol + 2 H2O + NADP+  (cytosol)
   Genes: MSMO1 or FAXDC2

15. MAR01494, EC 1.14.13.72
   4alpha-formyl-4beta-methyl-5alpha-cholesta-8,24-dien-3beta-ol + H+ + NADPH + O2 => 4alpha-carboxy-4beta-methyl-5alpha-cholesta-8,24-dien-3beta-ol + H2O + NADP+  (cytosol)
   Genes: MSMO1 or FAXDC2

16. MAR01495, EC 1.1.1.170
   4alpha-carboxy-4beta-methyl-5alpha-cholesta-8,24-dien-3beta-ol + NADP+ => 3-keto-4-methylzymosterol + CO2 + H+ + NADPH  (cytosol)
   Genes: NSDHL or MAGEA2B or MAGEA2
   Evidence: PMID 10369263, 11969204, 12837764, 14506130, 7946524

17. MAR01500, EC 1.1.1.270
   3-keto-4-methylzymosterol + 3 H+ + NADP+ <=> 4alpha-methylzymosterol + NADPH  (cytosol)
   Genes: HSD17B7
   Evidence: PMID 11969204, 10544267, 12732193, 12829805

18. MAR01502, EC 1.14.13.72
   4alpha-methylzymosterol + H+ + NADPH + O2 => 4alpha-hydroxymethyl-5alpha-cholesta-8,24-dien-3beta-ol + H2O + NADP+  (cytosol)
   Genes: MSMO1 or FAXDC2

19. MAR01503, EC 1.14.13.72
   4alpha-hydroxymethyl-5alpha-cholesta-8,24-dien-3beta-ol + H+ + NADPH + O2 => 4alpha-formyl-5alpha-cholesta-8,24-dien-3beta-ol + 2 H2O + NADP+  (cytosol)
   Genes: MSMO1 or FAXDC2

20. MAR01504, EC 1.14.13.72
   4alpha-formyl-5alpha-cholesta-8,24-dien-3beta-ol + H+ + NADPH + O2 => 4alpha-carboxy-5alpha-cholesta-8,24-dien-3beta-ol + H2O + NADP+  (cytosol)
   Genes: MSMO1 or FAXDC2

21. MAR01505, EC 1.1.1.170
   4alpha-carboxy-5alpha-cholesta-8,24-dien-3beta-ol + NADP+ => 5alpha-cholesta-8,24-dien-3-one + CO2 + H+ + NADPH  (cytosol)
   Genes: NSDHL
   Evidence: PMID 14506130

22. MAR01509, EC 1.1.1.270
   5alpha-cholesta-8,24-dien-3-one + H+ + NADPH => NADP+ + zymosterol  (cytosol)
   Genes: HSD17B7
   Evidence: PMID 11969204

23. MAR01512, EC 5.3.3.5
   zymosterol => 5alpha-cholesta-7,24-dien-3beta-ol  (cytosol)
   Genes: EBP
   Evidence: PMID 10391218, 10391219, 12133002, 2422166, 7946524

24. MAR01516, EC 1.14.21.6
   5alpha-cholesta-7,24-dien-3beta-ol + H+ + NADPH + O2 => 7-dehydrodesmosterol + 2 H2O + NADP+  (cytosol)
   Genes: SC5D
   Evidence: PMID 12189593, 12812989, 11969204

25. MAR01519, EC 1.3.1.21
   7-dehydrodesmosterol + H+ + NADPH => desmosterol + NADP+  (cytosol)
   Genes: DHCR7
   Evidence: PMID 9465114, 15670717, 9465114, 11111101

26. MAR01526, EC 1.3.1.72
   desmosterol + H+ + NADPH => cholesterol + NADP+  (cytosol)
   Genes: DHCR24
   Evidence: PMID 11519011, 15670717, 7946524, 9465114

27. MAR01496, EC 1.1.1.170
   4alpha-carboxy-4beta-methyl-5alpha-cholesta-8,24-dien-3beta-ol + NAD+ => 3-keto-4-methylzymosterol + CO2 + H+ + NADH  (cytosol)
   Genes: NSDHL
   Evidence: PMID 14506130, 10369263, 11969204, 12837764, 14506130, 7946524

Genes: HMGCR, MVK, PMVK, IDI1, IDI2, FDFT1, SQLE, LSS, CYP51A1, LBR, TM7SF2, MSMO1, FAXDC2, NSDHL, MAGEA2B, MAGEA2, HSD17B7, EBP, SC5D, DHCR7, DHCR24